Cardiolipin Biosynthesis CL(22:6(4Z,7Z,10Z,13Z,16Z,19Z)/16:1(9Z)/14:0/18:4(6Z,9Z,12Z,15Z)) (SMP0237113)

Organism: Homo sapiens
Category: Metabolite Pathway / Metabolic

Description
Cardiolipin (CL) is an important component of the inner mitochondrial membrane where it constitutes about 20% of the total lipid composition. It is essential for the optimal function of numerous enzymes that are involved in mitochondrial energy metabolism (Wikipedia). Cardiolipin biosynthesis occurs mainly in the mitochondria, but there also exists an alternative synthesis route for CDP-diacylglycerol that takes place in the endoplasmic reticulum. This second route may supplement this pathway. All membrane-localized enzymes are coloured dark green in the image. First, dihydroxyacetone phosphate (or glycerone phosphate) from glycolysis is used by the cytosolic enzyme glycerol-3-phosphate dehydrogenase [NAD(+)] to synthesize sn-glycerol 3-phosphate. Second, the mitochondrial outer membrane enzyme glycerol-3-phosphate acyltransferase esterifies an acyl-group to the sn-1 position of sn-glycerol 3-phosphate to form 1-acyl-sn-glycerol 3-phosphate (lysophosphatidic acid or LPA). Third, the enzyme 1-acyl-sn-glycerol-3-phosphate acyltransferase converts LPA into phosphatidic acid (PA or 1,2-diacyl-sn-glycerol 3-phosphate) by esterifying an acyl-group to the sn-2 position of the glycerol backbone. PA is then transferred to the inner mitochondrial membrane to continue cardiolipin synthesis. Fourth, magnesium-dependent phosphatidate cytidylyltransferase catalyzes the conversion of PA into CDP-diacylglycerol. Fifth, CDP-diacylglycerol--glycerol-3-phosphate 3-phosphatidyltransferase synthesizes phosphatidylglycerophosphate (PGP). Sixth, phosphatidylglycerophosphatase and protein-tyrosine phosphatase dephosphorylates PGP to form phosphatidylglycerol (PG). Last, cardiolipin synthase catalyzes the synthesis of cardiolipin by transferring a phosphatidyl group from a second CDP-diacylglycerol to PG. It requires a divalent metal cation cofactor.

Reactions among these elements
1. Dihydroxyacetone phosphate + NADH => Glycerol 3-phosphate + NAD; catalysed by Glycerol-3-phosphate dehydrogenase [NAD(+)], cytoplasmic (GPD1)
2. Docosahexaenoyl-CoA + Glycerol 3-phosphate => Coenzyme A + LysoPA(22:6(4Z,7Z,10Z,13Z,16Z,19Z)/0:0); catalysed by Glycerol-3-phosphate acyltransferase (GPAM)
3. LysoPA(22:6(4Z,7Z,10Z,13Z,16Z,19Z)/0:0) + Palmitoleyl-CoA => PA(22:6(4Z,7Z,10Z,13Z,16Z,19Z)/16:1(9Z)) + Coenzyme A; catalysed by 1-Acyl-sn-glycerol-3-phosphate acyltransferase epsilon (AGPAT5)
4. Cytidine triphosphate + PA(22:6(4Z,7Z,10Z,13Z,16Z,19Z)/16:1(9Z)) => Pyrophosphate + CDP-DG(22:6(4Z,7Z,10Z,13Z,16Z,19Z)/16:1(9Z)); catalysed by Phosphatidate cytidylyltransferase 2 (CDS2)
5. CDP-DG(22:6(4Z,7Z,10Z,13Z,16Z,19Z)/16:1(9Z)) + Glycerol 3-phosphate => PGP(22:6(4Z,7Z,10Z,13Z,16Z,19Z)/16:1(9Z)) + Cytidine monophosphate; catalysed by CDP-diacylglycerol--glycerol-3-phosphate 3-phosphatidyltransferase, mitochondrial (PGS1)

Proteins
Glycerol-3-phosphate dehydrogenase [NAD(+)], cytoplasmic (GPD1, P21695); 1-Acyl-sn-glycerol-3-phosphate acyltransferase epsilon (AGPAT5, Q9NUQ2); Phosphatidate cytidylyltransferase 2 (CDS2, O95674); CDP-diacylglycerol--glycerol-3-phosphate 3-phosphatidyltransferase, mitochondrial (PGS1, Q32NB8); Phosphatidylglycerophosphatase and protein-tyrosine phosphatase 1 (PTPMT1, Q8WUK0); Cardiolipin synthase (CRLS1, Q9UJA2); Glycerol-3-phosphate acyltransferase

Genes in the diagram
GPAM

Metabolites
CDP-DG(22:6(4Z,7Z,10Z,13Z,16Z,19Z)/16:1(9Z)); Coenzyme A; Cytidine monophosphate; Cytidine triphosphate; Dihydroxyacetone phosphate; Docosahexaenoyl-CoA; Glycerol 3-phosphate; Hydrogen Ion; LysoPA(22:6(4Z,7Z,10Z,13Z,16Z,19Z)/0:0); NAD; NADH; PA(22:6(4Z,7Z,10Z,13Z,16Z,19Z)/16:1(9Z)); Palmitoleyl-CoA; PG(16:0/16:0); PGP(22:6(4Z,7Z,10Z,13Z,16Z,19Z)/16:1(9Z)); Phosphate; Pyrophosphate; Water

References
PMID 16678169, PMID 21173190, PMID 22409430, PMID 18238778, PMID 24549054, PMID 7772607, PMID 14702039, PMID 17974005